methylglyoxal degradation III in an organism or community that the file does not name
Subsystem of C_beijerinckii_791 (DriesClose/Validation-PaRMMoSaHN), a genome-scale metabolic model of an organism or community that the file does not name. It holds 26 reactions and 6 genes.

reaction | equation | compartment | EC | gene rule | PMID
Glycerol:NAD+ oxidoreductase | NAD + Glycerol ⇌ H+ + NADH + D-Glyceraldehyde | cytosol | 1.1.1.1 | HFBJIN_01535 or HFBJIN_08115 or HFBJIN_18060 or HFBJIN_19080 | -
Glycerol:NADP+ oxidoreductase | NADP + Glycerol ⇌ H+ + NADPH + D-Glyceraldehyde | cytosol | 1.1.1.2 | HFBJIN_09995 or HFBJIN_12605 or HFBJIN_18060 or HFBJIN_19080 | -
Xylitol:NADP+ oxidoreductase | NADP + Xylitol ⇌ H+ + NADPH + Xylose | cytosol | 1.1.1.21, 1.1.1.139 | HFBJIN_18060 or HFBJIN_19080 | -
L-Arabitol:NAD+ 1-oxidoreductase | NAD + L-Lyxitol ⇌ H+ + NADH + L-Arabinose | cytosol | 1.1.1.21, 1.1.1.139 | HFBJIN_18060 or HFBJIN_19080 | -
L-Arabitol:NADP+ 1-oxidoreductase | NADP + L-Lyxitol ⇌ H+ + NADPH + L-Arabinose | cytosol | 1.1.1.21, 1.1.1.139 | HFBJIN_18060 or HFBJIN_19080 | -
D-Glucitol:NADP+ 1-oxidoreductase | NADP + Sorbitol ⇌ H+ + D-Glucose + NADPH | cytosol | 1.1.1.21, 1.1.1.139 | HFBJIN_18060 or HFBJIN_19080 | -
Propane-1,2-diol:NAD+ 1-oxidoreductase | NADP + 1,2-Propanediol ⇌ H+ + NADPH + Lactaldehyde | cytosol | 1.1.1.21, 1.1.1.139 | HFBJIN_18060 or HFBJIN_19080 | -
Lactaldehyde:NAD+ 1-oxidoreductase | NAD + Lactaldehyde ⇌ H+ + NADH + 2-Oxopropanal | cytosol | 1.1.1.21, 1.1.1.139 | HFBJIN_18060 or HFBJIN_19080 | -
(R)-Lactaldehyde:NAD+ oxidoreductase | NAD + D-Lactaldehyde ⇌ H+ + NADH + 2-Oxopropanal | cytosol | 1.1.1.78 | HFBJIN_18060 or HFBJIN_19080 | -
Lactaldehyde:NAD+ 1-oxidoreductase | NAD + L-Lactaldehyde ⇌ H+ + NADH + 2-Oxopropanal | cytosol | 1.1.1.21, 1.1.1.139 | HFBJIN_18060 or HFBJIN_19080 | -
Alditol:NAD+ 1-oxidoreductase | NAD + Alditol ⇌ H+ + NADH + Aldose | cytosol | 1.1.1.21, 1.1.1.139 | HFBJIN_18060 or HFBJIN_19080 | -
Alditol:NADP+ 1-oxidoreductase | NADP + Alditol ⇌ H+ + NADPH + Aldose | cytosol | 1.1.1.21, 1.1.1.139 | HFBJIN_18060 or HFBJIN_19080 | -
galactitol:NAD+ 1-oxidoreductase | H+ + NADH + Galactose ⇌ NAD + Dulcose | cytosol | 1.1.1.21, 1.1.1.139 | HFBJIN_18060 or HFBJIN_19080 | -
galactitol:NADP+ 1-oxidoreductase | H+ + NADPH + Galactose ⇌ NADP + Dulcose | cytosol | 1.1.1.21, 1.1.1.139 | HFBJIN_18060 or HFBJIN_19080 | -
galactitol:NAD+ 1-oxidoreductase | H+ + NADH + beta D-Galactose ⇌ NAD + Dulcose | cytosol | 1.1.1.21, 1.1.1.139 | HFBJIN_18060 or HFBJIN_19080 | -
galactitol:NAD+ 1-oxidoreductase | H+ + NADH + alpha-D-Galactose ⇌ NAD + Dulcose | cytosol | 1.1.1.21, 1.1.1.139 | HFBJIN_18060 or HFBJIN_19080 | -
galactitol:NADP+ 1-oxidoreductase | H+ + NADPH + beta D-Galactose ⇌ NADP + Dulcose | cytosol | 1.1.1.21, 1.1.1.139 | HFBJIN_18060 or HFBJIN_19080 | -
galactitol:NADP+ 1-oxidoreductase | H+ + NADPH + alpha-D-Galactose ⇌ NADP + Dulcose | cytosol | 1.1.1.21, 1.1.1.139 | HFBJIN_18060 or HFBJIN_19080 | -
xylitol:NADP+ oxidoreductase | NADP + Xylitol ⇌ H+ + NADPH + alpha-D-Xylose | cytosol | 1.1.1.21, 1.1.1.139 | HFBJIN_18060 or HFBJIN_19080 | -
xylitol:NADP+ oxidoreductase | NADP + Xylitol ⇌ H+ + NADPH + beta-D-Xylose | cytosol | 1.1.1.21, 1.1.1.139 | HFBJIN_18060 or HFBJIN_19080 | -
L-Arabitol:NAD+ 1-oxidoreductase | NAD + L-Lyxitol ⇌ H+ + NADH + beta-L-Arabinose | cytosol | 1.1.1.21, 1.1.1.139 | HFBJIN_18060 or HFBJIN_19080 | -
L-Arabitol:NADP+ 1-oxidoreductase | NADP + L-Lyxitol ⇌ H+ + NADPH + beta-L-Arabinose | cytosol | 1.1.1.21, 1.1.1.139 | HFBJIN_18060 or HFBJIN_19080 | -
L-Arabitol:NAD+ 1-oxidoreductase | NAD + L-Lyxitol ⇌ H+ + NADH + alpha-L-Arabinose | cytosol | 1.1.1.21, 1.1.1.139 | HFBJIN_18060 or HFBJIN_19080 | -
L-Arabitol:NADP+ 1-oxidoreductase | NADP + L-Lyxitol ⇌ H+ + NADPH + alpha-L-Arabinose | cytosol | 1.1.1.21, 1.1.1.139 | HFBJIN_18060 or HFBJIN_19080 | -
Propane-1,2-diol:NAD+ 1-oxidoreductase | NADP + (2S)-propane-1,2-diol ⇌ H+ + NADPH + L-Lactaldehyde | cytosol | 1.1.1.21, 1.1.1.139 | HFBJIN_18060 or HFBJIN_19080 | -
Propane-1,2-diol:NAD+ 1-oxidoreductase | NADP + (R)-1,2-Propanediol ⇌ H+ + NADPH + D-Lactaldehyde | cytosol | 1.1.1.21, 1.1.1.139 | HFBJIN_18060 or HFBJIN_19080 | -

Genes: HFBJIN_01535, HFBJIN_08115, HFBJIN_18060, HFBJIN_19080, HFBJIN_09995, HFBJIN_12605